One subsystem of RECON1 (escher/escher.github.io), a genome-scale metabolic model of Homo sapiens: 66 reactions and 80 genes.
The model file names no subsystems; reactions are grouped by the subsystem or pathway that their identifiers have in BiGG, VMH, KEGG or MetaCyc, so a group may be only a fragment of its pathway.

1. adenylate kinase, EC 2.7.4.3
   AMP + ATP <=> 2 ADP  (cytosol)
   Genes: AK1 or AK5 or AK5 or AK7

2. adentylate kinase (GTP), EC 2.7.4.10, 2.7.4.4
   GTP + AMP <=> GDP + ADP  (cytosol)
   Genes: AK5 or AK5

3. adenylate cyclase, EC 4.6.1.1
   ATP => Diphosphate + cAMP  (cytosol)
   Genes: ADCY1 or ADCY2 or ADCY3 or ADCY4 or ADCY5 or ADCY6 or ADCY6 or ADCY7 or ADCY8 or ADCY9 or ADCY10

4. 3',5'-cyclic-nucleotide phosphodiesterase, EC 3.1.4.17, 3.1.4.53
   H2O + cAMP => h(c) + AMP  (cytosol)
   Genes: PDE7A or PDE7A or PDE10A or PDE3A or PDE3B or PDE3B or PDE2A or PDE1A or PDE1A or PDE1B or PDE1C or PDE7B or PDE8A or PDE8B or PDE8A or PDE8A or PDE8A or PDE8A or PDE11A or PDE4A or PDE4B or PDE4C or PDE4D

5. Adenosine deaminase, EC 3.5.4.4
   H2O + Adenosine + h(c) => Ammonium + Inosine  (cytosol)
   Genes: ADA

6. purine-nucleoside phosphorylase (Inosine), EC 2.4.2.1, 2.4.2.15
   Phosphate + Inosine <=> Hypoxanthine + alpha-D-Ribose 1-phosphate  (cytosol)
   Genes: PNP

7. hypoxanthine phosphoribosyltransferase (Hypoxanthine), EC 2.4.2.8
   5-Phospho-alpha-D-ribose 1-diphosphate + Hypoxanthine => Diphosphate + IMP  (cytosol)
   Genes: HPRT1

8. 5'-nucleotidase (IMP), EC 3.1.3.5, 3.1.3.99
   H2O + IMP => Phosphate + Inosine  (cytosol)
   Genes: NT5C2 or NT5C1B or NT5C1B

9. purine-nucleoside phosphorylase (Deoxyinosine), EC 2.4.2.1, 2.4.2.4
   Phosphate + Deoxyinosine <=> 2-Deoxy-D-ribose 1-phosphate + Hypoxanthine  (cytosol)
   Genes: PNP

10. deoxyuridine phosphorylase, EC 2.4.2.1, 2.4.2.2, 2.4.2.3
   Phosphate + Deoxyuridine <=> Uracil + 2-Deoxy-D-ribose 1-phosphate  (cytosol)
   Genes: PNP or UPP2

11. purine-nucleoside phosphorylase (Deoxyadenosine), EC 2.4.2.1
   Phosphate + Deoxyadenosine <=> 2-Deoxy-D-ribose 1-phosphate + Adenine  (cytosol)
   Genes: PNP

12. purine-nucleoside phosphorylase (Deoxyguanosine), EC 2.4.2.1, 2.4.2.4
   Deoxyguanosine + Phosphate <=> 2-Deoxy-D-ribose 1-phosphate + Guanine  (cytosol)
   Genes: PNP

13. thymidine phosphorylase, EC 2.4.2.2, 2.4.2.4
   Phosphate + Thymidine <=> 2-Deoxy-D-ribose 1-phosphate + Thymine  (cytosol)
   Genes: TYMP

14. guanine deaminase, EC 3.5.4.3
   Guanine + H2O + h(c) => Ammonium + Xanthine  (cytosol)
   Genes: GDA

15. purine-nucleoside phosphorylase (Xanthosine), EC 2.4.2.-, 2.4.2.1
   Phosphate + Xanthosine <=> Xanthine + alpha-D-Ribose 1-phosphate  (cytosol)
   Genes: PNP

16. purine-nucleoside phosphorylase (Adenosine), EC 2.4.2.1
   Phosphate + Adenosine <=> Adenine + alpha-D-Ribose 1-phosphate  (cytosol)
   Genes: PNP

17. adenine phosphoribosyltransferase, EC 2.4.2.7, 2.4.2.8
   Adenine + 5-Phospho-alpha-D-ribose 1-diphosphate => Diphosphate + AMP  (cytosol)
   Genes: APRT

18. purine-nucleoside phosphorylase (Guanosine), EC 2.4.2.1, 2.4.2.15
   Phosphate + Guanosine <=> Guanine + alpha-D-Ribose 1-phosphate  (cytosol)
   Genes: PNP

19. guanine phosphoribosyltransferase, EC 2.4.2.22, 2.4.2.7, 2.4.2.8
   Guanine + 5-Phospho-alpha-D-ribose 1-diphosphate => GMP + Diphosphate  (cytosol)
   Genes: HPRT1

20. guanylate kinase (GMP:ATP), EC 2.7.4.8
   GMP + ATP <=> GDP + ADP  (cytosol)
   Genes: GUK1

21. 5'-nucleotidase (GMP), EC 3.1.3.5
   H2O + GMP => Phosphate + Guanosine  (cytosol)
   Genes: NT5C2

22. pyrimidine-nucleoside phosphorylase (uracil), EC 2.4.2.2, 2.4.2.3
   Uridine + Phosphate <=> alpha-D-Ribose 1-phosphate + Uracil  (cytosol)
   Genes: UPP1 or UPP1 or UPP2

23. Cytosine deaminase, EC 3.5.4.1
   H2O + Cytosine + h(c) => Uracil + Ammonium  (cytosol)

24. cytidine deaminase, EC 3.5.4.5
   Cytidine + H2O + h(c) => Uridine + Ammonium  (cytosol)
   Genes: CDA or AICDA

25. uridine kinase (ATP:Uridine), EC 2.7.1.213, 2.7.1.48
   ATP + Uridine => UMP + h(c) + ADP  (cytosol)
   Genes: UCK2 or UCK1

26. Deoxyadenosine deaminase, EC 3.5.4.4
   H2O + Deoxyadenosine + h(c) => Deoxyinosine + Ammonium  (cytosol)
   Genes: ADA

27. deoxycytidine deaminase, EC 3.5.4.5
   Deoxycytidine + H2O + h(c) => Ammonium + Deoxyuridine  (cytosol)
   Genes: CDA or AICDA

28. deoxyuridine kinase (ATP:Deoxyuridine), EC 2.7.1.145, 2.7.1.21
   Deoxyuridine + ATP => dUMP + h(c) + ADP  (cytosol)
   Genes: TK1 or TK2

29. 5'-nucleotidase (dUMP), EC 3.1.3.5, 3.1.3.89
   H2O + dUMP => Phosphate + Deoxyuridine  (cytosol)
   Genes: NT5C

30. thymidylate synthase, EC 2.1.1.45
   5,10-Methylenetetrahydrofolate + dUMP => dTMP + 7,8-Dihydrofolate  (cytosol)
   Genes: TYMS

31. dTMP kinase, EC 2.7.4.12, 2.7.4.13, 2.7.4.9
   dTMP + ATP <=> dTDP + ADP  (cytosol)
   Genes: DTYMK

32. nucleoside-diphosphate kinase (ATP:dTDP), EC 2.7.4.6
   dTDP + ATP <=> dTTP + ADP  (cytosol)
   Genes: (NME1 and NME2) or (NME1 and NME2) or NME3 or NME6 or NME7 or NME7

33. 5'-nucleotidase (dTMP), EC 3.1.3.35, 3.1.3.5, 3.1.3.89
   H2O + dTMP => Phosphate + Thymidine  (cytosol)
   Genes: NT5C

34. thymidine kinase (ATP:thymidine), EC 2.7.1.145, 2.7.1.21
   ATP + Thymidine => h(c) + dTMP + ADP  (cytosol)
   Genes: TK2 or TK1

35. nicotinate-nucleotide adenylyltransferase, EC 2.7.7.1, 2.7.7.18
   Nicotinate D-ribonucleotide + h(c) + ATP <=> Deamino-NAD+ + Diphosphate  (cytosol)
   Genes: NMNAT3 or NMNAT2 or NMNAT2

36. 5'-nucleotidase (UMP), EC 3.1.3.5
   UMP + H2O => Phosphate + Uridine  (cytosol)
   Genes: NT5C3A

37. UMP kinase, EC 2.7.4.14, 2.7.4.22, 2.7.4.4
   UMP + ATP <=> udp(c) + ADP  (cytosol)
   Genes: CMPK1

38. nucleoside-diphosphate kinase (ATP:UDP), EC 2.7.4.6
   udp(c) + ATP <=> UTP + ADP  (cytosol)
   Genes: (NME1 and NME2) or (NME1 and NME2) or NME3 or NME6 or NME7 or NME7

39. ribonucleoside-diphosphate reductase (UDP), EC 1.17.4.1
   Reduced thioredoxin + udp(c) => H2O + Oxidized thioredoxin + dUDP  (cytosol)
   Genes: RRM1 and RRM2

40. nucleoside-diphosphate kinase (ATP:dUDP), EC 2.7.4.6
   ATP + dUDP <=> dUTP + ADP  (cytosol)
   Genes: (NME1 and NME2) or (NME1 and NME2) or NME3 or NME6 or NME7 or NME7

41. ADPribose diphosphatase, EC 3.6.1.13
   H2O + ADPribose => alpha-D-Ribose 5-phosphate + AMP + 2 h(c)  (cytosol)
   Genes: NUDT5

42. cytidylate kinase (CMP), EC 2.7.4.14, 2.7.4.25
   ATP + CMP <=> CDP + ADP  (cytosol)
   Genes: CMPK1

43. nucleoside-diphosphate kinase (ATP:CDP), EC 2.7.4.6
   CDP + ATP <=> CTP + ADP  (cytosol)
   Genes: (NME1 and NME2) or (NME1 and NME2) or NME3 or NME6 or NME7 or NME7

44. ribonucleoside-diphosphate reductase (CDP), EC 1.17.4.1
   CDP + Reduced thioredoxin => Oxidized thioredoxin + H2O + dCDP  (cytosol)
   Genes: RRM1 and RRM2

45. cytidylate kinase (dCMP), EC 2.7.4.13, 2.7.4.14, 2.7.4.25
   dCMP + ATP <=> ADP + dCDP  (cytosol)
   Genes: CMPK1

46. nucleoside-diphosphate kinase (ATP:dCDP), EC 2.7.4.6
   dCDP + ATP <=> ADP + dCTP  (cytosol)
   Genes: (NME1 and NME2) or (NME1 and NME2) or NME3 or NME6 or NME7 or NME7

47. deoxyguanylate kinase (dGMP:ATP), EC 2.7.4.12, 2.7.4.13, 2.7.4.8
   dGMP + ATP <=> dGDP + ADP  (cytosol)
   Genes: GUK1

48. nucleoside-diphosphate kinase (ATP:dGDP), EC 2.7.4.6
   dGDP + ATP <=> dGTP + ADP  (cytosol)
   Genes: (NME1 and NME2) or (NME1 and NME2) or NME3 or NME6 or NME7 or NME7

49. guanylate cyclase, EC 4.6.1.1, 4.6.1.2
   GTP => Diphosphate + 3',5'-Cyclic GMP  (cytosol)
   Genes: NPR1 or NPR2 or NPR2 or (GUCY1B2 and GUCY1A2) or (GUCY1A1 and GUCY1B1) or (GUCY1A2 and GUCY1B1) or (GUCY1B2 and GUCY1A1) or GUCY2C or GUCY2F or GUCY2D

50. 3',5'-cyclic-nucleotide phosphodiesterase, EC 3.1.4.17, 3.1.4.35
   H2O + 3',5'-Cyclic GMP => GMP + h(c)  (cytosol)
   Genes: PDE10A or PDE3B or PDE3B or PDE2A or PDE1A or PDE1A or PDE1B or PDE1C or PDE9A or PDE9A or PDE9A or PDE9A or PDE9A or PDE9A or PDE9A or PDE9A or PDE9A or PDE9A or PDE9A or PDE9A or PDE9A or PDE9A or PDE9A or PDE9A or PDE9A or PDE11A or PDE5A or PDE5A or PDE5A or (PDE6A and PDE6H and PDE6B) or (PDE6A and PDE6C and PDE6D and PDE6G and PDE6B) or PDE6C or PDE3A

51. nucleoside-diphosphate kinase (ATP:GDP), EC 2.7.4.6
   GDP + ATP <=> GTP + ADP  (cytosol)
   Genes: (NME1 and NME2) or (NME1 and NME2) or NME3 or NME7 or NME6 or NME7

52. 5'-nucleotidase (dCMP), EC 3.1.3.5, 3.1.3.89
   dCMP + H2O => Deoxycytidine + Phosphate  (cytosol)
   Genes: NT5C1B or NT5C1B or NT5C

53. 5'-nucleotidase (CMP), EC 3.1.3.5, 3.1.3.91
   H2O + CMP => Cytidine + Phosphate  (cytosol)
   Genes: NT5C3A

54. cytidine kinase (ATP), EC 2.7.1.213, 2.7.1.48
   Cytidine + ATP => h(c) + ADP + CMP  (cytosol)
   Genes: UCK2 or UCK1

55. 5'-nucleotidase (dAMP), EC 3.1.3.5, 3.1.3.89
   H2O + dAMP => Deoxyadenosine + Phosphate  (cytosol)
   Genes: NT5C2

56. 5'-nucleotidase (AMP), EC 3.1.3.5
   H2O + AMP => Phosphate + Adenosine  (cytosol)
   Genes: NT5C2 or NT5C1B or NT5C1B

57. adenosine kinase, EC 2.7.1.20, 2.7.1.74
   ATP + Adenosine => h(c) + ADP + AMP  (cytosol)
   Genes: ADK or ADK

58. 5'-nucleotidase (dGMP), EC 3.1.3.5, 3.1.3.89
   H2O + dGMP => Deoxyguanosine + Phosphate  (cytosol)
   Genes: NT5C2 or NT5C

59. Nucleoside triphosphate pyrophosphorylase (ditp), EC 3.6.1.-, 3.6.1.66
   dITP + H2O => Diphosphate + dIMP + h(c)  (cytosol)
   Genes: ITPA or ITPA

60. 5'-nucleotidase (dIMP)
   dIMP + H2O => Phosphate + Deoxyinosine  (cytosol)
   Genes: NT5C

61. Nucleoside triphosphate pyrophosphorylase (xtp), EC 3.6.1.-, 3.6.1.66
   H2O + XTP => Xanthosine 5'-phosphate + Diphosphate + h(c)  (cytosol)
   Genes: ITPA or ITPA

62. 5'-nucleotidase (XMP), EC 3.1.3.5
   Xanthosine 5'-phosphate + H2O => Phosphate + Xanthosine  (cytosol)
   Genes: NT5C2

63. Nucleoside triphosphate pyrophosphorylase (itp), EC 3.6.1.-, 3.6.1.8, 3.6.1.9
   H2O + ITP => Diphosphate + IMP + h(c)  (cytosol)
   Genes: ITPA or ITPA

64. ribonucleoside-diphosphate reductase (ADP), EC 1.17.4.1
   ADP + Reduced thioredoxin => dADP + Oxidized thioredoxin + H2O  (cytosol)
   Genes: RRM1 and RRM2

65. nucleoside-diphosphate kinase (ATP:dADP), EC 2.7.4.6
   dADP + ATP <=> ADP + dATP  (cytosol)
   Genes: (NME1 and NME2) or (NME1 and NME2) or NME3 or NME6 or NME7 or NME7

66. ribonucleoside-diphosphate reductase (GDP), EC 1.17.4.1
   GDP + Reduced thioredoxin => Oxidized thioredoxin + H2O + dGDP  (cytosol)
   Genes: RRM1 and RRM2

Subsystem: Nucleotide Salvage Pathway